One subsystem of iETEC_1333 (pascalaldo/bigg_models_data), a genome-scale metabolic model of an organism or community that the file does not name: 3 reactions and 3 genes.
The model file names no subsystems; reactions are grouped by the subsystem or pathway that their identifiers have in BiGG, VMH, KEGG or MetaCyc, so a group may be only a fragment of its pathway.

1. Piperideine dehydrogenase, EC 1.5.1
   2 H2O + Nicotinamide adenine dinucleotide + Piperideine => 5-Aminopentanoate + H+ + Nicotinamide adenine dinucleotide - reduced  (cytosol)
   Genes: ETEC_3391

2. glutarate-semialdehyde:NAD+ oxidoreductase, EC 1.2.1.20
   H2O + Nicotinamide adenine dinucleotide + 5-Oxopentanoate <=> Glutarate + 2 H+ + Nicotinamide adenine dinucleotide - reduced  (cytosol)
   Genes: ETEC_2858

3. glutaryl-CoA synthetase, EC 6.2.1.6
   ATP + Coenzyme A + Glutarate => ADP + Glutaryl-CoA + Phosphate  (cytosol)
   Genes: ETEC_0739

Genes: ETEC_3391, ETEC_2858, ETEC_0739

Subsystem: Lysine metabolism